Cardiolipin Biosynthesis CL(i-13:0/i-15:0/i-24:0/a-21:0)[rac] (PW449577)

Organism: Homo sapiens
Category: Metabolic

Description:
Cardiolipin (CL) is an important component of the inner mitochondrial membrane where it constitutes about 20% of the total lipid composition. It is essential for the optimal function of numerous enzymes that are involved in mitochondrial energy metabolism (Wikipedia). Cardiolipin biosynthesis occurs mainly in the mitochondria, but there also exists an alternative synthesis route for CDP-diacylglycerol that takes place in the endoplasmic reticulum. This second route may supplement this pathway. All membrane-localized enzymes are coloured dark green in the image. First, dihydroxyacetone phosphate (or glycerone phosphate) from glycolysis is used by the cytosolic enzyme glycerol-3-phosphate dehydrogenase [NAD(+)] to synthesize sn-glycerol 3-phosphate. Second, the mitochondrial outer membrane enzyme glycerol-3-phosphate acyltransferase esterifies an acyl-group to the sn-1 position of sn-glycerol 3-phosphate to form 1-acyl-sn-glycerol 3-phosphate (lysophosphatidic acid or LPA). Third, the enzyme 1-acyl-sn-glycerol-3-phosphate acyltransferase converts LPA into phosphatidic acid (PA or 1,2-diacyl-sn-glycerol 3-phosphate) by esterifying an acyl-group to the sn-2 position of the glycerol backbone. PA is then transferred to the inner mitochondrial membrane to continue cardiolipin synthesis. Fourth, magnesium-dependent phosphatidate cytidylyltransferase catalyzes the conversion of PA into CDP-diacylglycerol. Fifth, CDP-diacylglycerol--glycerol-3-phosphate 3-phosphatidyltransferase synthesizes phosphatidylglycerophosphate (PGP). Sixth, phosphatidylglycerophosphatase and protein-tyrosine phosphatase dephosphorylates PGP to form phosphatidylglycerol (PG). Last, cardiolipin synthase catalyzes the synthesis of cardiolipin by transferring a phosphatidyl group from a second CDP-diacylglycerol to PG. It requires a divalent metal cation cofactor.

Reactions among these elements:
1. Dihydroxyacetone phosphate + NADH => Glycerol 3-phosphate + NAD; catalysed by Glycerol-3-phosphate dehydrogenase [NAD(+)], cytoplasmic (GPD1)
2. Isotridecanoyl-CoA + Glycerol 3-phosphate => Coenzyme A + LysoPA(i-13:0/0:0); catalysed by Glycerol-3-phosphate acyltransferase (GPAM)
3. LysoPA(i-13:0/0:0) + Isopentadecanoyl-CoA => PA(i-13:0/i-15:0) + Coenzyme A; catalysed by 1-Acyl-sn-glycerol-3-phosphate acyltransferase epsilon (AGPAT5)
4. Cytidine triphosphate + PA(i-13:0/i-15:0) => Pyrophosphate + CDP-DG(i-13:0/i-15:0); catalysed by Phosphatidate cytidylyltransferase 2 (CDS2)
5. CDP-DG(i-13:0/i-15:0) + Glycerol 3-phosphate => PGP(i-13:0/i-15:0) + Cytidine monophosphate; catalysed by CDP-diacylglycerol--glycerol-3-phosphate 3-phosphatidyltransferase, mitochondrial (PGS1)

Proteins:
Glycerol-3-phosphate dehydrogenase [NAD(+)], cytoplasmic (GPD1, P21695); 1-Acyl-sn-glycerol-3-phosphate acyltransferase epsilon (AGPAT5, Q9NUQ2); Phosphatidate cytidylyltransferase 2 (CDS2, O95674); CDP-diacylglycerol--glycerol-3-phosphate 3-phosphatidyltransferase, mitochondrial (PGS1, Q32NB8); Phosphatidylglycerophosphatase and protein-tyrosine phosphatase 1 (PTPMT1, Q8WUK0); Cardiolipin synthase (CRLS1, Q9UJA2); Glycerol-3-phosphate acyltransferase

Genes in the diagram:
GPAM

Metabolites:
CDP-DG(i-13:0/i-15:0); CDP-DG(i-24:0/a-21:0); Coenzyme A; Cytidine monophosphate; Cytidine triphosphate; Dihydroxyacetone phosphate; Glycerol 3-phosphate; Hydrogen Ion; Isopentadecanoyl-CoA; Isotridecanoyl-CoA; LysoPA(i-13:0/0:0); NAD; NADH; PA(i-13:0/i-15:0); PG(16:0/16:0); PGP(i-13:0/i-15:0); Phosphate; Pyrophosphate; Water

References:
PMID 16678169, PMID 21173190, PMID 22409430, PMID 18238778, PMID 16460752